One subsystem of Phenylobacterium-zucineum (paromita98/RECONSTRUCTION-OF-GENOME-SCALE-METABOLIC-MODEL), a genome-scale metabolic model of Phenylobacterium zucineum: 4 reactions.

reaction | equation | compartment | EC | gene rule | PMID
3beta-hydroxycholanate 3-dehydrogenase (NAD+) forming isoLCA | NAD + Isolithocholate <=> H+ + NADH + 3-Oxo-5beta-cholanate | cytosol | 1.1.1.391 | - | -
3beta-hydroxycholanate 3-dehydrogenase (NADP+) forming isoLCA | NADP + Isolithocholate <=> H+ + NADPH + 3-Oxo-5beta-cholanate | cytosol | 1.1.1.393 | - | -
3beta-hydroxycholanate 3-dehydrogenase (NAD+) forming isoDCA | NAD + 3beta,12alpha-dihydroxy-5beta-cholan-24-oate <=> H+ + NADH + (5beta,12alpha)-12-hydroxy-3-oxocholan-24-oate | cytosol | - | - | -
3beta-hydroxycholanate 3-dehydrogenase (NADP+) forming isoDCA | NADP + 3beta,12alpha-dihydroxy-5beta-cholan-24-oate <=> H+ + NADPH + (5beta,12alpha)-12-hydroxy-3-oxocholan-24-oate | cytosol | 1.1.1.393 | - | -

Subsystem: brassinolide biosynthesis II